Burkholderia_sp._BT03_proteins_newids (pranjan77/syncom_tests): Central Metabolism
Organism: Burkholderia sp. BT03
5 reactions and 7 genes.
The model file names no subsystems; reactions are grouped by the subsystem or pathway that their identifiers have in BiGG, VMH, KEGG or MetaCyc, so a group may be only a fragment of its pathway.

1. 1,3-propanediol dehydrogenase (13PPDH), EC 1.1.1.202
   3-Hydroxypropanal + H+ + NADH <-> 1,3-Propanediol + NAD+  (cytosol)
   Genes: Burkholderia_sp__BT03_B5Z53_RS37740 or Burkholderia_sp__BT03_B5Z53_RS43405

2. Glycerol-3-phosphate dehydrogenase (FAD) (G3PD), EC 1.1.5.3, 1.1.99.5
   FAD + Glycerol 3-phosphate <-> Dihydroxyacetone phosphate + FADH2  (cytosol)

3. Isobutyryl-CoA mutase (IBTMr), EC 5.4.99.13
   Butanoyl-CoA <-> Isobutyryl-CoA  (cytosol)
   Genes: Burkholderia_sp__BT03_B5Z53_RS48495 and Burkholderia_sp__BT03_B5Z53_RS48500

4. 3-oxoacid CoA-transferase (Succinyl-CoA: acetoacetate) (OCOAT1), EC 2.8.3.5
   Acetoacetate + Succinyl-CoA <-> Acetoacetyl-CoA + Succinate  (cytosol)
   Genes: Burkholderia_sp__BT03_B5Z53_RS37975 or (Burkholderia_sp__BT03_B5Z53_RS37970 and Burkholderia_sp__BT03_B5Z53_RS37975)

5. Vinylacetyl-CoA Delta-isomerase (VACOAI), EC 5.3.3.3
   Vinylacetyl-CoA <-> Crotonoyl-CoA  (cytosol)
   Genes: Burkholderia_sp__BT03_B5Z53_RS38800

Genes: Burkholderia_sp__BT03_B5Z53_RS37740, Burkholderia_sp__BT03_B5Z53_RS43405, Burkholderia_sp__BT03_B5Z53_RS48495, Burkholderia_sp__BT03_B5Z53_RS48500, Burkholderia_sp__BT03_B5Z53_RS37975, Burkholderia_sp__BT03_B5Z53_RS37970, Burkholderia_sp__BT03_B5Z53_RS38800